Chloroalkane and chloroalkene degradation - Listeria monocytogenes ATCC 19117 (serotype 4d)
KEGG pathway lmoa00625
Organism: Listeria monocytogenes ATCC 19117 (serotype 4d) (Prokaryotes > Bacteria > Bacilli > Listeria)
Projected from a reference pathway through KEGG orthologs, so not all of it need apply to this organism.
Class: Metabolism > Xenobiotics biodegradation and metabolism

## Reactions
- trans-3-Chloro-2-propene-1-ol => trans-3-Chloroallyl aldehyde. trans-3-Chloro-2-propene-1-ol + NAD+ <=> trans-3-Chloroallyl aldehyde + NADH + H+ (R05233, EC 1.1.1.1). Catalysed by acetaldehyde dehydrogenase / alcohol dehydrogenase: adhE (LMOATCC19117_1646).
- cis-3-Chloro-2-propene-1-ol => cis-3-Chloroallyl aldehyde. cis-3-Chloro-2-propene-1-ol + NAD+ <=> cis-3-Chloroallyl aldehyde + NADH + H+ (R05234, EC 1.1.1.1). Catalysed by acetaldehyde dehydrogenase / alcohol dehydrogenase: adhE.
